Inositol phosphate metabolism in Pongo abelii
Subsystem of Path2Models BMID000000140269, a genome-scale metabolic model of Pongo abelii. It holds 34 reactions and 62 genes.
The model assigns no subsystems; reactions are grouped by the KEGG pathway of their KEGG reaction, so a group may be only a fragment of its pathway. Arrows are two-way because the pipeline did not curate directions.

1. D-glyceraldehyde-3-phosphate aldose-ketose-isomerase, EC 5.3.1.1
   glycerone phosphate <-> D-glyceraldehyde 3-phosphate  (intracellular)
   Genes: TPI1

2. myo-Inositol:oxygen oxidoreductase, EC 1.13.99.1
   H(+) + H2O + D-glucopyranuronate <-> myo-inositol + dioxygen  (intracellular)
   Genes: MIOX

3. 1D-myo-Inositol 4-phosphate phosphohydrolase, EC 3.1.3.25
   H2O + 1D-myo-inositol 4-phosphate(2-) <-> myo-inositol + phosphate  (intracellular)
   Genes: IMPA1 or BPNT2

4. 1D-myo-Inositol 3-phosphate phosphohydrolase, EC 3.1.3.25
   H2O + 1D-myo-inositol 3-phosphate(2-) <-> myo-inositol + phosphate  (intracellular)
   Genes: IMPA1 or BPNT2

5. 1D-myo-Inositol 1-phosphate phosphohydrolase, EC 3.1.3.25
   H2O + 1D-myo-inositol 1-phosphate(2-) <-> myo-inositol + phosphate  (intracellular)
   Genes: IMPA1 or BPNT2

6. CDP-diacylglycerol:myo-inositol 3-phosphatidyltransferase, EC 2.7.8.11
   H(+) + CMP + a 1-phosphatidyl-1D-myo-inositol <-> myo-inositol + a CDP-diacylglycerol  (intracellular)
   Genes: CDIPT

7. Phosphatidylinositol-3,4,5-trisphosphate 3-phosphohydrolase, EC 3.1.3.67, 3.1.3.86
   H2O + 1-phosphatidyl-1D-myo-inositol 3,4,5-trisphosphate <-> 1-phosphatidyl-1D-myo-inositol 3,4-bisphosphate + phosphate  (intracellular)
   Genes: PTEN or INPP5D or INPPL1

8. ATP:1-phosphatidyl-1D-myo-inositol-5-phosphate 4-phosphotransferase, EC 2.7.1.149
   H(+) + 1-phosphatidyl-1D-myo-inositol 3,4-bisphosphate + ADP <-> ATP + 1-phosphatidyl-1D-myo-inositol 5-phosphate(3-)  (intracellular)
   Genes: PIP4K2C or PIP4K2B or PIP4K2A

9. ATP:1-phosphatidyl-1D-myo-inositol 3-phosphotransferase, EC 2.7.1.137
   H(+) + 1-phosphatidyl-1D-myo-inositol 5-phosphate(3-) + ADP <-> ATP + a 1-phosphatidyl-1D-myo-inositol  (intracellular)
   Genes: PIK3C3 or MTM1 or PIK3R1 or PIK3R3 or PIK3R1 or PIK3R2 or PIK3R5

10. ATP:1-Phosphatidyl-1D-myo-inositol 4-phosphotransferase, EC 2.7.1.67
   H(+) + 1-phosphatidyl-1D-myo-inositol 4-phosphate + ADP <-> ATP + a 1-phosphatidyl-1D-myo-inositol  (intracellular)
   Genes: PI4K2A or PI4K2B or PI4KA or PI4KB

11. 1-Phosphatidyl-1D-myo-inositol 3-phosphate 3-phosphohydrolase, EC 3.1.3.-, 3.1.3.64
   H2O + 1-phosphatidyl-1D-myo-inositol 5-phosphate(3-) <-> a 1-phosphatidyl-1D-myo-inositol + phosphate  (intracellular)
   Genes: MTM1 or PIK3C3

12. ATP:1-phosphatidyl-1D-myo-inositol-3-phosphate 5-phosphotransferase, EC 2.7.1.150
   H(+) + ADP + 1-phosphatidyl-1D-myo-inositol 3,5-bisphosphate <-> ATP + 1-phosphatidyl-1D-myo-inositol 5-phosphate(3-)  (intracellular)
   Genes: PIKFYVE

13. 1-phosphatidyl-1D-myo-inositol-3,4-bisphosphate 4-phosphohydrolase, EC 3.1.3.66, 3.1.3.78
   H2O + 1-phosphatidyl-1D-myo-inositol 3,4-bisphosphate <-> 1-phosphatidyl-1D-myo-inositol 5-phosphate(3-) + phosphate  (intracellular)
   Genes: INPP4B or INPP4A

14. Phosphatidyl-myo-inositol-4,5-bisphosphate 4-phosphohydrolase, EC 3.1.3.36, 3.1.3.64
   H2O + 1-phosphatidyl-1D-myo-inositol 3,4-bisphosphate <-> 1-phosphatidyl-1D-myo-inositol 4-phosphate + phosphate  (intracellular)
   Genes: OCRL or SYNJ1 or INPP5E or SYNJ2 or INPP5B or PIP5K1B or PIP5K1C or PIP5KL1 or PIP5K1A or MTM1

15. ATP:1-phosphatidyl-1D-myo-inositol-4-phosphate 5-phosphotransferase, EC 2.7.1.154, 2.7.1.68
   H(+) + 1-phosphatidyl-1D-myo-inositol 3,4-bisphosphate + ADP <-> 1-phosphatidyl-1D-myo-inositol 4-phosphate + ATP  (intracellular)
   Genes: PIP5K1B or PIP5K1C or PIP5KL1 or PIP5K1A or PIK3C2G or PIK3C2A or PIK3C2B or OCRL or SYNJ1 or INPP5E or SYNJ2 or INPP5B or PIK3R1 or PIK3R3 or PIK3R1 or PIK3R2 or PIK3R5

16. 1-Phosphatidyl-1D-myo-inositol-4,5-bisphosphate inositoltrisphosphohydrolase, EC 3.1.4.11
   H2O + 1-phosphatidyl-1D-myo-inositol 3,4-bisphosphate <-> H(+) + 1D-myo-inositol 1,4,5-trisphosphate + 1,2-diacyl-sn-glycerol  (intracellular)
   Genes: PLCD4 or PLCB1 or PLCZ1 or PLCD3 or PLCE1 or PLCG1 or PLCG2 or PLCB2 or PLCB3 or PLCB4 or PLCD1

17. ATP:1D-myo-inositol-1,4,5-trisphosphate 6-phosphotransferase, EC 2.7.1.151
   H(+) + 1D-myo-inositol 1,4,5,6-tetrakisphosphate(8-) + ADP <-> 1D-myo-inositol 1,4,5-trisphosphate + ATP  (intracellular)
   Genes: IPMK

18. D-myo-Inositol 1,3,4,5-tetrakisphosphate 3-phosphohydrolase, EC 3.1.3.62
   H2O + 1D-myo-inositol 1,3,4,5-tetrakisphosphate(8-) <-> 1D-myo-inositol 1,4,5-trisphosphate + phosphate  (intracellular)
   Genes: MINPP1

19. ATP:1D-myo-inositol-1,4,5-trisphosphate 3-phosphotransferase, EC 2.7.1.127
   H(+) + 1D-myo-inositol 1,3,4,5-tetrakisphosphate(8-) + ADP <-> 1D-myo-inositol 1,4,5-trisphosphate + ATP  (intracellular)
   Genes: ITPKC or ITPKA or ITPKB

20. D-myo-Inositol-1,4,5-trisphosphate 5-phosphohydrolase, EC 3.1.3.56
   H2O + 1D-myo-inositol 1,4,5-trisphosphate <-> 1D-myo-inositol 1,4-bisphosphate(4-) + phosphate  (intracellular)
   Genes: INPP5A or INPP5J

21. D-myo-Inositol-1,4-bisphosphate 1-phosphohydrolase, EC 3.1.3.57
   1D-myo-inositol 1,4-bisphosphate(4-) + H2O <-> 1D-myo-inositol 4-phosphate(2-) + phosphate  (intracellular)
   Genes: INPP1

22. ATP:1-phosphatidyl-1D-myo-inositol-4,5-bisphosphate 3-phosphotransferase, EC 2.7.1.153
   H(+) + ADP + 1-phosphatidyl-1D-myo-inositol 3,4,5-trisphosphate <-> 1-phosphatidyl-1D-myo-inositol 3,4-bisphosphate + ATP  (intracellular)
   Genes: PIK3CB or PIK3CG or PIK3CA or PIK3R1 or PIK3R3 or PIK3R1 or PIK3R2 or PIK3R5

23. D-myo-Inositol 1,3,4,5-tetrakisphosphate 5-phosphohydrolase, EC 3.1.3.56
   H2O + 1D-myo-inositol 1,3,4,5-tetrakisphosphate(8-) <-> 1D-myo-inositol 1,3,4-trisphosphate(6-) + phosphate  (intracellular)
   Genes: INPP5A or INPP5J

24. ATP:1D-myo-inositol-1,3,4-trisphosphate 5-phosphotransferase, EC 2.7.1.134, 2.7.1.159
   H(+) + 1D-myo-inositol 1,3,4,5-tetrakisphosphate(8-) + ADP <-> ATP + 1D-myo-inositol 1,3,4-trisphosphate(6-)  (intracellular)
   Genes: ITPK1

25. ATP:1D-myo-inositol-1,3,4-trisphosphate 6-phosphotransferase, EC 2.7.1.127, 2.7.1.134, 2.7.1.159
   H(+) + ADP + myo-inositol 1,3,4,6-tetrakisphosphate(8-) <-> ATP + 1D-myo-inositol 1,3,4-trisphosphate(6-)  (intracellular)
   Genes: ITPK1

26. D-myo-Inositol 1,3,4-trisphosphate 1-phosphohydrolase, EC 3.1.3.57
   H2O + 1D-myo-inositol 1,3,4-trisphosphate(6-) <-> D-myo-inositol (3,4)-bisphosphate + phosphate  (intracellular)
   Genes: INPP1

27. D-myo-Inositol-3,4-bisphosphate 4-phosphohydrolase, EC 3.1.3.66
   H2O + D-myo-inositol (3,4)-bisphosphate <-> 1D-myo-inositol 3-phosphate(2-) + phosphate  (intracellular)
   Genes: INPP4B or INPP4A

28. 1D-myo-inositol-3-phosphate lyase (isomerizing), EC 5.5.1.4
   beta-D-glucose 6-phosphate(2-) <-> 1D-myo-inositol 3-phosphate(2-)  (intracellular)
   Genes: ISYNA1

29. D-myo-Inositol-1,3-bisphosphate 3-phosphohydrolase, EC 3.1.3.64
   1D-myo-inositol 1-phosphate(2-) + phosphate <-> D-myo-inositol (2,4) bisphosphate + H2O  (intracellular)
   Genes: MTM1

30. ATP:1D-myo-inositol 1,3,4,5,6-pentakisphosphate 2-phosphotransferase, EC 2.7.1.158
   H(+) + 1D-myo-inositol hexakisphosphate + ADP <-> ATP + myo-inositol 1,3,4,5,6-pentakisphosphate(10-)  (intracellular)
   Genes: IPPK

31. ATP:1D-myo-inositol-1,4,5-trisphosphate 6-phosphotransferase, EC 2.7.1.134, 2.7.1.151
   H(+) + ADP + myo-inositol 1,3,4,5,6-pentakisphosphate(10-) <-> 1D-myo-inositol 1,4,5,6-tetrakisphosphate(8-) + ATP  (intracellular)
   Genes: IPMK

32. ATP:1D-myo-inositol-3,4,5,6-tetrakisphosphate 1-phosphotransferase, EC 2.7.1.134, 2.7.1.151
   H(+) + ADP + myo-inositol 1,3,4,5,6-pentakisphosphate(10-) <-> 1D-myo-inositol 3,4,5,6-tetrakisphosphate(8-) + ATP  (intracellular)
   Genes: ITPK1

33. 3-Oxopropanoate:NAD+ oxidoreductase (decarboxylating, CoA-acetylating), EC 1.2.1.-, 1.2.1.18, 1.2.1.27
   CoA + 3-oxopropanoate + NAD(+) <-> NADH(2-) + CO(2) + acetyl-CoA(4-)  (intracellular)
   Genes: ALDH6A1

34. 3-Oxopropanoate:NADP+ oxidoreductase (decarboxylating, CoA-acetylating), EC 1.2.1.-, 1.2.1.18
   CO(2) + acetyl-CoA(4-) + NADPH <-> CoA + 3-oxopropanoate + NADP(+)  (intracellular)
   Genes: ALDH6A1

Genes: TPI1, MIOX, ALDH6A1, PIP4K2C, PIP4K2B, PIP4K2A, OCRL, SYNJ1, INPP5E, SYNJ2, INPP5B, PIP5K1B, PIP5K1C, PIP5KL1, PIP5K1A, MTM1, IPMK, PTEN, INPP5D, INPPL1, MINPP1, INPP5A, INPP5J, ITPKC, ITPKA, ITPKB, ITPK1, INPP1, INPP4B, INPP4A, ISYNA1, IMPA1, BPNT2, PI4K2A, PI4K2B, PI4KA, PI4KB, PIK3C2G, PIK3C2A, PIK3C2B, PIK3R1, PIK3R3, PIK3R2, PIK3R5, PIK3C3, PLCD4, PLCB1, PLCZ1, PLCD3, PLCE1, PLCG1, PLCG2, PLCB2, PLCB3, PLCB4, PLCD1, IPPK, PIK3CB, PIK3CG, PIK3CA, PIKFYVE, CDIPT